filtered-Reactions.tbl (DriesClose/Validation-PaRMMoSaHN): oleate beta-oxidation
Organism: an organism or community that the file does not name
56 reactions and 5 genes.

1. Succinyl-CoA:acetyl-CoA C-acyltransferase (rxn00598_c0), EC 2.3.1.9, 2.3.1.16
   CoA + 3-Oxoadipyl-CoA => Acetyl-CoA + Succinyl-CoA  (cytosol)
   Genes: BCPNCO_14705 or BCPNCO_19510

2. Acetyl-CoA:acetyl-CoA C-acetyltransferase (rxn00178_c0), EC 2.3.1.16, 2.3.1.9
   2 Acetyl-CoA <=> CoA + Acetoacetyl-CoA  (cytosol)
   Genes: BCPNCO_14705 or BCPNCO_19510

3. (S)-3-Hydroxybutanoyl-CoA:NAD+ oxidoreductase (rxn01451_c0), EC 1.1.1.35
   NAD + (S)-3-Hydroxybutyryl-CoA <=> H+ + NADH + Acetoacetyl-CoA  (cytosol)
   Genes: BCPNCO_13885

4. acetyl-CoA:propanoyl-CoA 2-C-acetyltransferase (rxn00676_c0), EC 2.3.1.9, 2.3.1.16
   Acetyl-CoA + Propionyl-CoA <=> CoA + 2-Methylacetoacetyl-CoA  (cytosol)
   Genes: BCPNCO_14705 or BCPNCO_19510

5. butanoyl-CoA:acetyl-CoA C-butanoyltransferase (rxn00874_c0), EC 2.3.1.9, 2.3.1.16
   Acetyl-CoA + Butyryl-CoA <=> CoA + 3-Oxohexanoyl-CoA  (cytosol)
   Genes: BCPNCO_14705 or BCPNCO_19510

6. (S)-Hydroxyhexanoyl-CoA:NAD+ oxidoreductase (rxn03249_c0), EC 1.1.1.35
   NAD + (S)-Hydroxyhexanoyl-CoA <=> H+ + NADH + 3-Oxohexanoyl-CoA  (cytosol)
   Genes: BCPNCO_13885

7. Octanoyl-CoA:acetyl-CoA C-acyltransferase (rxn02680_c0), EC 2.3.1.9, 2.3.1.16
   Acetyl-CoA + Octanoyl-CoA <=> CoA + 3-Oxodecanoyl-CoA  (cytosol)
   Genes: BCPNCO_14705 or BCPNCO_19510

8. (S)-Hydroxydecanoyl-CoA:NAD+ oxidoreductase (rxn03244_c0), EC 1.1.1.35
   NAD + (S)-Hydroxydecanoyl-CoA <=> H+ + NADH + 3-Oxodecanoyl-CoA  (cytosol)
   Genes: BCPNCO_13885

9. myristoyl-CoA:acetylCoA C-myristoyltransferase (rxn02804_c0), EC 2.3.1.9, 2.3.1.16
   Acetyl-CoA + Myristoyl-CoA <=> CoA + 3-Oxopalmitoyl-CoA  (cytosol)
   Genes: BCPNCO_14705 or BCPNCO_19510

10. (S)-3-Hydroxyhexadecanoyl-CoA:NAD+ oxidoreductase (rxn03239_c0), EC 1.1.1.35
   NAD + (S)-3-Hydroxyhexadecanoyl-CoA <=> H+ + NADH + 3-Oxopalmitoyl-CoA  (cytosol)
   Genes: BCPNCO_13885

11. Decanoyl-CoA:acetyl-CoA C-acyltransferase (rxn03243_c0), EC 2.3.1.9, 2.3.1.16
   Acetyl-CoA + Decanoyl-CoA <=> CoA + 3-Oxododecanoyl-CoA  (cytosol)
   Genes: BCPNCO_14705 or BCPNCO_19510

12. (S)-3-Hydroxydodecanoyl-CoA:NAD+ oxidoreductase (rxn03242_c0), EC 1.1.1.35
   NAD + (S)-3-Hydroxydodecanoyl-CoA <=> H+ + NADH + 3-Oxododecanoyl-CoA  (cytosol)
   Genes: BCPNCO_13885

13. Hexanoyl-CoA:acetyl-CoA C-acyltransferase (rxn03248_c0), EC 2.3.1.9, 2.3.1.16
   Acetyl-CoA + Hexanoyl-CoA <=> CoA + 3-Oxooctanoyl-CoA  (cytosol)
   Genes: BCPNCO_14705 or BCPNCO_19510

14. (S)-Hydroxyoctanoyl-CoA:NAD+ oxidoreductase (rxn03246_c0), EC 1.1.1.35
   NAD + (S)-Hydroxyoctanoyl-CoA <=> H+ + NADH + 3-Oxooctanoyl-CoA  (cytosol)
   Genes: BCPNCO_13885

15. rxn03796 (rxn03796_c0), EC 2.3.1.9, 2.3.1.16
   CoA + Benzoyl acetyl-CoA <=> H+ + Acetyl-CoA + Benzoyl-CoA  (cytosol)
   Genes: BCPNCO_14705 or BCPNCO_19510

16. Acyl-CoA:acetyl-CoA C-acyltransferase (rxn05831_c0), EC 2.3.1.9, 2.3.1.16
   Acetyl-CoA + Acyl-CoA <=> CoA + 3-Oxoacyl-CoA  (cytosol)
   Genes: BCPNCO_14705 or BCPNCO_19510

17. (3S)-3-Hydroxyacyl-CoA:NAD+ oxidoreductase (rxn06037_c0), EC 1.1.1.35
   NAD + (S)-3-Hydroxyacyl-CoA <=> H+ + NADH + 3-Oxoacyl-CoA  (cytosol)
   Genes: BCPNCO_13885

18. Lauroyl-CoA:acetyl-CoA C-acyltransferase (rxn06510_c0), EC 2.3.1.9, 2.3.1.16
   Acetyl-CoA + Lauroyl-CoA <=> CoA + 3-Oxotetradecanoyl-CoA  (cytosol)
   Genes: BCPNCO_14705 or BCPNCO_19510

19. (S)-3-Hydroxytetradecanoyl-CoA:NAD+ oxidoreductase (rxn06777_c0), EC 1.1.1.35
   H+ + NADH + 3-Oxotetradecanoyl-CoA => NAD + (S)-3-Hydroxytetradecanoyl-CoA  (cytosol)
   Genes: BCPNCO_13885

20. (S)-3-Hydroxytetradecanoyl-CoA hydro-lyase (rxn03241_c0), EC 4.2.1.74
   (S)-3-Hydroxytetradecanoyl-CoA <=> H2O + (2E)-Tetradecenoyl-CoA  (cytosol)
   Genes: BCPNCO_13905

21. rxn07681 (rxn07681_c0), EC 2.3.1.9, 2.3.1.16
   Acetyl-CoA + OPC6-CoA <=> CoA + 3-Oxo-OPC8-CoA  (cytosol)
   Genes: BCPNCO_14705 or BCPNCO_19510

22. rxn07680 (rxn07680_c0), EC 1.1.1.35
   NAD + 3-Hydroxy-OPC8-CoA <=> H+ + NADH + 3-Oxo-OPC8-CoA  (cytosol)
   Genes: BCPNCO_13885

23. rxn07685 (rxn07685_c0), EC 2.3.1.9, 2.3.1.16
   Acetyl-CoA + OPC4-CoA <=> CoA + 3-Oxo-OPC6-CoA  (cytosol)
   Genes: BCPNCO_14705 or BCPNCO_19510

24. rxn07684 (rxn07684_c0), EC 1.1.1.35
   NAD + 3-Hydroxy-OPC6-CoA <=> H+ + NADH + 3-Oxo-OPC6-CoA  (cytosol)
   Genes: BCPNCO_13885

25. rxn07689 (rxn07689_c0), EC 2.3.1.9, 2.3.1.16
   Acetyl-CoA + (+)-7-Isojasmonic acid CoA <=> CoA + 3-Oxo-OPC4-CoA  (cytosol)
   Genes: BCPNCO_14705 or BCPNCO_19510

26. rxn07688 (rxn07688_c0), EC 1.1.1.35
   NAD + 3-Hydroxy-OPC4-CoA <=> H+ + NADH + 3-Oxo-OPC4-CoA  (cytosol)
   Genes: BCPNCO_13885

27. rxn07727 (rxn07727_c0), EC 2.3.1.9, 2.3.1.16
   Acetyl-CoA + (4Z,7Z,10Z,13Z,16Z,19Z)-Docosahexaenoyl-CoA <=> CoA + (6Z,9Z,12Z,15Z,18Z,21Z)-3-Oxotetracosahexa-6,9,12,15,18,21-enoyl-CoA  (cytosol)
   Genes: BCPNCO_14705 or BCPNCO_19510

28. rxn07743 (rxn07743_c0), EC 2.3.1.9, 2.3.1.16
   Acetyl-CoA + (4Z,7Z,10Z,13Z,16Z)-Docosapentaenoyl-CoA <=> CoA + (6Z,9Z,12Z,15Z,18Z)-3-Oxotetracosapenta-6,9,12,15,18-enoyl-CoA  (cytosol)
   Genes: BCPNCO_14705 or BCPNCO_19510

29. 7-methyl-3-oxo-6-octenoyl-CoA:acetyl-CoA C-acyltransferase (rxn07880_c0), EC 2.3.1.9, 2.3.1.16
   CoA + 7-Methyl-3-oxo-6-octenoyl-CoA <=> Acetyl-CoA + 5-Methylhex-4-enoyl-CoA  (cytosol)
   Genes: BCPNCO_14705 or BCPNCO_19510

30. 3-methylcrotonyl-CoA:acetyl-CoA C-acyltransferase (rxn07884_c0), EC 2.3.1.9, 2.3.1.16
   CoA + 5-Methyl-3-oxo-4-hexenoyl-CoA <=> H+ + Acetyl-CoA + Dimethylacryloyl-CoA  (cytosol)
   Genes: BCPNCO_14705 or BCPNCO_19510

31. 2-Methylpropanoyl-CoA:oxygen 2,3-oxidoreductase (rxn01923_c0), EC 1.3.8.1
   O2 + 2 Isobutyryl-CoA => 2 H2O + 2 Methacrylyl-CoA  (cytosol)
   Genes: BCPNCO_13900

32. (S)-3-Hydroxybutanoyl-CoA hydro-lyase (rxn02167_c0), EC 4.2.1.150
   (S)-3-Hydroxybutyryl-CoA <=> H2O + Crotonyl-CoA  (cytosol)
   Genes: BCPNCO_13905

33. Butanoyl-CoA:oxygen 2-oxidoreductase (rxn00872_c0), EC 1.3.8.1
   Crotonyl-CoA + FADH2 => H+ + FAD + Butyryl-CoA  (cytosol)
   Genes: BCPNCO_13900

34. (3R)-3-Hydroxybutanoyl-CoA hydro-lyase (rxn02168_c0), EC 4.2.1.150
   (R)-3-Hydroxybutanoyl-CoA <=> H2O + Crotonyl-CoA  (cytosol)
   Genes: BCPNCO_13905

35. rxn03874 (rxn03874_c0), EC 4.2.1.150
   H2O + H+ + Crotonyl-CoA <=> 3-Hydroxybutanoyl-CoA  (cytosol)
   Genes: BCPNCO_13905

36. (S)-2-methylbutanoyl-CoA:oxygen 2,3-oxidoreductase (rxn02268_c0), EC 1.3.8.1
   O2 + 2 2-Methylbutyryl-CoA => 2 H2O + 2 Tiglyl-CoA  (cytosol)
   Genes: BCPNCO_13900

37. (S)-3-Hydroxydodecanoyl-CoA hydro-lyase (rxn02911_c0), EC 4.2.1.74
   (S)-3-Hydroxydodecanoyl-CoA <=> H2O + (2E)-Dodecenoyl-CoA  (cytosol)
   Genes: BCPNCO_13905

38. (S)-3-Hydroxyhexadecanoyl-CoA hydro-lyase (rxn03240_c0), EC 4.2.1.74
   (S)-3-Hydroxyhexadecanoyl-CoA <=> H2O + (2E)-Hexadecenoyl-CoA  (cytosol)
   Genes: BCPNCO_13905

39. (S)-Hydroxydecanoyl-CoA hydro-lyase (rxn03245_c0), EC 4.2.1.74
   (S)-Hydroxydecanoyl-CoA <=> H2O + (2E)-Decenoyl-CoA  (cytosol)
   Genes: BCPNCO_13905

40. (S)-Hydroxyoctanoyl-CoA hydro-lyase (rxn03247_c0), EC 4.2.1.74
   (S)-Hydroxyoctanoyl-CoA <=> H2O + (2E)-Octenoyl-CoA  (cytosol)
   Genes: BCPNCO_13905

41. (S)-Hydroxyhexanoyl-CoA hydro-lyase (rxn03250_c0), EC 4.2.1.74
   (S)-Hydroxyhexanoyl-CoA <=> H2O + (2E)-Hexenoyl-CoA  (cytosol)
   Genes: BCPNCO_13905

42. Hexanoyl-CoA:(acceptor) 2,3-oxidoreductase (rxn03251_c0), EC 1.3.8.1
   H+ + FAD + Hexanoyl-CoA <=> FADH2 + (2E)-Hexenoyl-CoA  (cytosol)
   Genes: BCPNCO_13900

43. 3alpha,7alpha,24-trihydroxy-5beta-cholestanoyl-CoA:NAD+ oxidoreductase (rxn03287_c0), EC 1.1.1.35
   NAD + 3alpha,7alpha,24-Trihydroxy-5beta-cholestanoyl-CoA <=> H+ + NADH + 3alpha,7alpha-Dihydroxy-5beta-24-oxocholestanoyl-CoA  (cytosol)
   Genes: BCPNCO_13885

44. acetyl-CoA C-acyltransferase, putative / 3-ketoacyl-CoA thiolase, putative (rxn03288_c0), EC 2.3.1.9, 2.3.1.16
   CoA + 3alpha,7alpha-Dihydroxy-5beta-24-oxocholestanoyl-CoA => Propionyl-CoA + Chenodeoxyglycocholoyl-CoA  (cytosol)
   Genes: BCPNCO_14705 or BCPNCO_19510

45. 3alpha,7alpha,12alpha,24-tetrahydroxy-5beta-cholestanoyl-CoA:NAD+ oxidoreductase (rxn03289_c0), EC 1.1.1.35
   NAD + 3alpha,7alpha,12alpha,24-Tetrahydroxy-5beta-cholestanoyl-CoA <=> H+ + NADH + 3alpha,7alpha,12alpha-Trihydroxy-5beta-24-oxocholestanoyl-CoA  (cytosol)
   Genes: BCPNCO_13885

46. 3alpha,7alpha,12alpha,24-tetrahydroxy-5beta-cholestanoyl-CoA:NAD+ oxidoreductase (rxn15495_c0), EC 1.1.1.35
   NAD + (24R,25R)-3alpha,7alpha,12alpha,24-Tetrahydroxy-5beta-cholestan-26- oyl-CoA <=> H+ + NADH + 3alpha,7alpha,12alpha-Trihydroxy-5beta-24-oxocholestanoyl-CoA  (cytosol)
   Genes: BCPNCO_13885

47. (3S)-3-Hydroxyacyl-CoA:NAD+ oxidoreductase (rxn03860_c0), EC 1.1.1.35
   NAD + (Hydroxymethylphenyl)succinyl-CoA <=> H+ + NADH + Benzoylsuccinyl-CoA  (cytosol)
   Genes: BCPNCO_13885

48. (S)-3-hydroxyacyl-CoA:NAD+ oxidoreductase (rxn04750_c0), EC 1.1.1.35
   H+ + NADH + 3-Oxoadipyl-CoA => NAD + (3S)-3-Hydroxyadipyl-CoA  (cytosol)
   Genes: BCPNCO_13885

49. (3S)-3-Hydroxyacyl-CoA hydro-lyase (rxn06216_c0), EC 4.2.1.74
   (S)-3-Hydroxyacyl-CoA <=> H2O + trans-2-Enoyl-CoA  (cytosol)
   Genes: BCPNCO_13905

50. rxn07679 (rxn07679_c0), EC 4.2.1.74
   3-Hydroxy-OPC8-CoA <=> H2O + trans-2-Enoyl-OPC8-CoA  (cytosol)
   Genes: BCPNCO_13905

51. rxn07683 (rxn07683_c0), EC 4.2.1.74
   3-Hydroxy-OPC6-CoA <=> H2O + trans-2-Enoyl-OPC6-CoA  (cytosol)
   Genes: BCPNCO_13905

52. rxn07687 (rxn07687_c0), EC 4.2.1.74
   3-Hydroxy-OPC4-CoA <=> H2O + trans-2-Enoyl-OPC4-CoA  (cytosol)
   Genes: BCPNCO_13905

53. 3-hydroxy-5-methylhex-4-enoyl-CoA:NAD+ oxidoreductase (rxn07883_c0), EC 1.1.1.35
   NAD + 3-Hydroxy-5-methylhex-4-enoyl-CoA <=> H+ + NADH + 5-Methyl-3-oxo-4-hexenoyl-CoA  (cytosol)
   Genes: BCPNCO_13885

54. 3-hydroxyacyl-CoA dehydrogenase (3-oxooctadecanoyl-CoA) (rxn08700_c0), EC 1.1.1.35
   NAD + (S)-3-Hydroxyoctadecanoyl-CoA => H+ + NADH + 3-Oxostearoyl-CoA  (cytosol)
   Genes: BCPNCO_13885

55. 3-ketoacyl-CoA thiolase (rxn08767_c0), EC 2.3.1.9, 2.3.1.16
   CoA + 3-Oxostearoyl-CoA => H+ + Acetyl-CoA + Palmitoyl-CoA  (cytosol)
   Genes: BCPNCO_14705 or BCPNCO_19510

56. 3-Hydroxy-2-methylpropanoate:NAD+ oxidoreductase (rxn15510_c0), EC 1.1.1.35
   NAD + (2R)-3-hydroxy-2-methylpropanoate <=> H+ + NADH + (2S)-2-methyl-3-oxopropanoate  (cytosol)
   Genes: BCPNCO_13885